One subsystem of GCA_025147325.1 (dienerlab/2026_strain_course), a genome-scale metabolic model of an organism or community that the file does not name: 3 reactions and 3 genes.

- S-Adenosyl-L-methionine + Cobalt-precorrin 3 <=> S-Adenosyl-homocysteine + Cobalt-precorrin 4 in the cytosol. precorrin-3B C17-methyltransferase (EC 2.1.1.272), no gene assigned.
- 2 H2O + 2 ATP + 2 L-Glutamine + Hydrogenobyrinate => 2 H+ + 2 ADP + 2 Phosphate + 2 L-Glutamate + Hydrogenobyrinate diamide in the cytosol. rxn06887 (EC 6.3.5.9), encoded by CP102262_1_2026.
- H2O + ATP + Co2+ + Hydrogenobyrinate diamide <=> 5 H+ + ADP + Phosphate + Cob(II)yrinate diamide in the cytosol. hydrogenobyrinic-acid-a,c-diamide:cobalt cobalt-ligase (ADP-forming) (EC 6.6.1.2), encoded by CP102262_1_2253 and CP102262_1_3281.

Subsystem: cob(II)yrinate a,c-diamide biosynthesis II (late cobalt incorporation)